Acinetobacter_sp._ADP1_SEED_model (yw595/SEED): MLST
Organism: Acinetobacter baylyi ADP1
4 reactions and 3 genes.

1. Acetyl-CoA:orthophosphate acetyltransferase (rxn00173), EC 2.3.1.8
   Phosphate + Acetyl-CoA + H+ <=> CoA + Acetylphosphate  (cytosol)
   Genes: peg.27

2. ATP:(d)GMP phosphotransferase (rxn01509), EC 2.7.4.8
   ATP + dGMP <=> ADP + dGDP  (cytosol)
   Genes: peg.3010

3. ATP:(d)GMP phosphotransferase (rxn00239), EC 2.7.4.8
   ATP + GMP <=> ADP + GDP  (cytosol)
   Genes: peg.3010

4. D-Glyceraldehyde-3-phosphate ketol-isomerase (rxn00747), EC 5.3.1.1
   Glyceraldehyde3-phosphate <=> Glycerone-phosphate  (cytosol)
   Genes: peg.879